# Cardiolipin Biosynthesis CL(16:1(9Z)/20:4(5Z,8Z,11Z,14Z)/22:5(7Z,10Z,13Z,16Z,19Z)/16:1(9Z)) (SMP0093270, PW094291)

Organism: Rattus norvegicus
Category: Metabolite Pathway / Metabolic

## Summary
Cardiolipin (CL) is an important component of the inner mitochondrial membrane where it constitutes about 20% of the total lipid composition. It is essential for the optimal function of numerous enzymes that are involved in mitochondrial energy metabolism (Wikipedia). Cardiolipin biosynthesis occurs mainly in the mitochondria, but there also exists an alternative synthesis route for CDP-diacylglycerol that takes place in the endoplasmic reticulum. This second route may supplement this pathway. All membrane-localized enzymes are coloured dark green in the image. First, dihydroxyacetone phosphate (or glycerone phosphate) from glycolysis is used by the cytosolic enzyme glycerol-3-phosphate dehydrogenase [NAD(+)] to synthesize sn-glycerol 3-phosphate. Second, the mitochondrial outer membrane enzyme glycerol-3-phosphate acyltransferase esterifies an acyl-group to the sn-1 position of sn-glycerol 3-phosphate to form 1-acyl-sn-glycerol 3-phosphate (lysophosphatidic acid or LPA). Third, the enzyme 1-acyl-sn-glycerol-3-phosphate acyltransferase converts LPA into phosphatidic acid (PA or 1,2-diacyl-sn-glycerol 3-phosphate) by esterifying an acyl-group to the sn-2 position of the glycerol backbone. PA is then transferred to the inner mitochondrial membrane to continue cardiolipin synthesis. Fourth, magnesium-dependent phosphatidate cytidylyltransferase catalyzes the conversion of PA into CDP-diacylglycerol. Fifth, CDP-diacylglycerol--glycerol-3-phosphate 3-phosphatidyltransferase synthesizes phosphatidylglycerophosphate (PGP). Sixth, phosphatidylglycerophosphatase and protein-tyrosine phosphatase dephosphorylates PGP to form phosphatidylglycerol (PG). Last, cardiolipin synthase catalyzes the synthesis of cardiolipin by transferring a phosphatidyl group from a second CDP-diacylglycerol to PG. It requires a divalent metal cation cofactor.

## Reactions
1. NADH + Dihydroxyacetone phosphate + Hydrogen Ion => NAD + Glycerol 3-phosphate; catalyst: Glycerol-3-phosphate dehydrogenase [NAD(+)], cytoplasmic (Gpd1l)
2. Palmitoleyl-CoA + Glycerol 3-phosphate => Coenzyme A + LPA(16:1(9Z)/0:0); catalyst: Glycerol-3-phosphate acyltransferase 2, mitochondrial (Gpat2)
3. LPA(16:1(9Z)/0:0) + Arachidonyl-CoA => Coenzyme A + PA(16:1(9Z)/20:4(5Z,8Z,11Z,14Z)); catalyst: 1-acylglycerol-3-phosphate O-acyltransferase 1
4. Transport: PA(16:1(9Z)/20:4(5Z,8Z,11Z,14Z)) [Mitochondrial Outer Membrane] => PA(16:1(9Z)/20:4(5Z,8Z,11Z,14Z)) [Mitochondrial Inner Membrane]
5. Cytidine triphosphate + PA(16:1(9Z)/20:4(5Z,8Z,11Z,14Z)) => Pyrophosphate + CDP-DG(16:1(9Z)/20:4(5Z,8Z,11Z,14Z)); catalyst: Phosphatidate cytidylyltransferase (Cds2); EC 2.7.7.41
6. CDP-DG(16:1(9Z)/20:4(5Z,8Z,11Z,14Z)) + Glycerol 3-phosphate => Cytidine monophosphate + PGP(16:1(9Z)/20:4(5Z,8Z,11Z,14Z)); catalyst: CDP-diacylglycerol--glycerol-3-phosphate 3-phosphatidyltransferase (Pgs1); EC 2.7.8.5
7. Water + PGP(16:1(9Z)/20:4(5Z,8Z,11Z,14Z)) => Phosphate + PG(16:1(9Z)/20:4(5Z,8Z,11Z,14Z)); catalyst: Phosphatidylglycerophosphatase and protein-tyrosine phosphatase 1 (Ptpmt1)
8. PG(16:1(9Z)/20:4(5Z,8Z,11Z,14Z)) + CDP-DG(22:5(7Z,10Z,13Z,16Z,19Z)/16:1(9Z)) => Cytidine monophosphate + CL(16:1(9Z)/20:4(5Z,8Z,11Z,14Z)/22:5(7Z,10Z,13Z,16Z,19Z)/16:1(9Z)); catalyst: Cardiolipin synthase (CMP-forming) (Crls1)

## Linked pathways
Glycolysis via Dihydroxyacetone phosphate

## Proteins
Phosphatidate cytidylyltransferase (Cds2, G3V8W2); Phosphatidylglycerophosphatase and protein-tyrosine phosphatase 1 (Ptpmt1, G3V7B6); CDP-diacylglycerol--glycerol-3-phosphate 3-phosphatidyltransferase (Pgs1, D4A5W8); Cardiolipin synthase (CMP-forming) (Crls1, Q5U2V5); Glycerol-3-phosphate dehydrogenase [NAD(+)] (Gpd1l, D3ZAP9); Glycerol-3-phosphate acyltransferase 2, mitochondrial (Gpat2, D3ZI76); 1-acylglycerol-3-phosphate O-acyltransferase 1

## Metabolites
Arachidonyl-CoA; CDP-DG(16:1(9Z)/20:4(5Z,8Z,11Z,14Z)); CDP-DG(22:5(7Z,10Z,13Z,16Z,19Z)/16:1(9Z)); CL(16:1(9Z)/20:4(5Z,8Z,11Z,14Z)/22:5(7Z,10Z,13Z,16Z,19Z)/16:1(9Z)); Coenzyme A; Cytidine monophosphate; Cytidine triphosphate; Dihydroxyacetone phosphate; Glycerol 3-phosphate; Hydrogen Ion; LPA(16:1(9Z)/0:0); NAD; NADH; PA(16:1(9Z)/20:4(5Z,8Z,11Z,14Z)); PG(16:1(9Z)/20:4(5Z,8Z,11Z,14Z)); PGP(16:1(9Z)/20:4(5Z,8Z,11Z,14Z)); Palmitoleyl-CoA; Phosphate; Pyrophosphate; Water

## References
PMID 15057822, PMID 22673903, PMID 15489334, PMID 15632090